A KEGG organism pathway
Organism: Mesorhizobium sp. WSM4906 (Prokaryotes > Bacteria > Alphaproteobacteria > Mesorhizobium)
Genes are placed on KEGG's reference pathway by orthology. The organism may not use every step.
Only part of this genome's gene assignments is listed here.

Reactions
  Enzyme N6-(dihydrolipoyl)lysine => Enzyme N6-(lipoyl)lysine. Enzyme N6-(dihydrolipoyl)lysine + NAD+ <=> Enzyme N6-(lipoyl)lysine + NADH + H+ (R07618, EC 1.8.1.4). Catalysed by dihydrolipoyl dehydrogenase: lpdA (QAZ22_04185), lpdA (QAZ22_04760), lpdA (QAZ22_21160).
  (S)-Methylmalonyl-CoA <=> (R)-Methylmalonyl-CoA. (R)-Methylmalonyl-CoA <=> (S)-Methylmalonyl-CoA (R02765, EC 5.1.99.1). Catalysed by methylmalonyl-CoA/ethylmalonyl-CoA epimerase: mce (QAZ22_17080).
  Acetyl-CoA <=> Acetoacetyl-CoA. 2 Acetyl-CoA <=> CoA + Acetoacetyl-CoA (R00238, EC 2.3.1.9). Catalysed by acetyl-CoA C-acetyltransferase: QAZ22_32010.
  (S)-Methylmalonate semialdehyde => Methylmalonate. (S)-Methylmalonate semialdehyde + NAD+ + H2O <=> Methylmalonate + NADH + H+ (R03869, EC 1.2.1.3). Catalysed by aldehyde dehydrogenase (NAD+): QAZ22_22800.
  Methylmalonate => (R)-Methylmalonyl-CoA. Methylmalonate + CoA + ATP <=> (R)-Methylmalonyl-CoA + AMP + Diphosphate (R03383, EC 6.2.1.-). Catalysed by malonyl-CoA/methylmalonyl-CoA synthetase: QAZ22_02035.

This pathway is Valine, leucine and isoleucine degradation - Mesorhizobium sp. WSM4906.
KEGG pathway mewm00280
Class: Metabolism > Amino acid metabolism
